AGORA2 Streptococcus pneumoniae R6: Glutathione metabolism
Organism: Streptococcus pneumoniae R6
5 reactions and 3 genes.

1. Alanyl Aminopeptidase (Cys-Gly) (AMPTASECG), EC 3.4.11.1, 3.4.11.2, 3.4.11.23, 3.4.13.-, 3.4.13.18
   L-cysteinylglycine + H2O → L-cysteine + Glycine  (cytosol)
   Genes: spr0992 or spr0172

2. Gamma-Glutamylcysteine Synthetase (GLUCYS), EC 6.3.2.2
   ATP + L-cysteine + L-glutamate → ADP + gamma-L-Glutamyl-L-cysteine + H+ + phosphate  (cytosol)

3. Glutathione Synthetase (GTHS), EC 6.3.2.3
   ATP + gamma-L-Glutamyl-L-cysteine + Glycine → ADP + Reduced glutathione + H+ + phosphate  (cytosol)

4. glutathione disulfide reductase (GTHRD), EC 1.8.1.7
   2 Reduced glutathione + NADP+ ⇌ Oxidized glutathione + H+ + NADPH  (cytosol)
   Genes: spr0692

5. Gamma-glutamyltransferase (GGTA), EC 2.3.2.2
   L-cysteinylglycine + L-glutamate → Reduced glutathione + H2O  (cytosol)

Genes: spr0992, spr0172, spr0692